One subsystem of GCA_025147325.1 (dienerlab/2026_strain_course), a genome-scale metabolic model of an organism or community that the file does not name: 3 reactions and 3 genes.

- NAD + 2-phenylethanol <=> H+ + NADH + alpha-Tolualdehyde in the cytosol. Phenylethylalcohol:NAD+ oxidoreductase (EC 1.1.1.1), encoded by CP102262_1_1003. KEGG R02611; MetaNetX MNXR95722.
- D-Citramalate <=> H2O + Citraconate in the cytosol. (R)-2-Methylmalate hydro-lyase (EC 4.2.1.35), encoded by CP102262_1_3093 and CP102262_1_3094. KEGG R03896; MetaNetX MNXR108509.
- NAD + Tyrosol <=> H+ + NADH + 4-Hydroxyphenylacetaldehyde in the cytosol. 4-Hydroxyphenylethanol:NAD+ oxidoreductase (EC 1.1.1.1), encoded by CP102262_1_1003. KEGG R04304; MetaNetX MNXR108795.

Genes: CP102262_1_1003, CP102262_1_3093, CP102262_1_3094

Subsystem: 2,5-xylenol and 3,5-xylenol degradation